bin22.mdl (vicru93/Community-scale-metabolic-modelling-in-AD), a genome-scale metabolic model of an organism or community that the file does not name: subsystems with one or two reactions
The model file names no subsystems; reactions are grouped by the subsystem or pathway that their identifiers have in BiGG, VMH, KEGG or MetaCyc, so a group may be only a fragment of its pathway.

methylglyoxal degradation VI
1. (R)-Propane-1,2-diol:NAD+ oxidoreductase, EC 1.1.1.77
   NAD + (R)-1,2-Propanediol <=> NADH + H+ + D-Lactaldehyde  (cytosol)
   Genes: Bifidobacterium_thermacidophilum_Num2.CDS.1274 and Bifidobacterium_thermacidophilum_Num2.CDS.1274_mRNA

Amino Acid Metabolism
1. aminopeptidase, EC 3.4.13.18
   H2O + gly-asp-L <=> Glycine + L-Aspartate  (cytosol)
   Genes: (Bifidobacterium_thermacidophilum_Num2.CDS.1194 and Bifidobacterium_thermacidophilum_Num2.CDS.1194_mRNA) or (Bifidobacterium_thermacidophilum_Num2.CDS.1576 and Bifidobacterium_thermacidophilum_Num2.CDS.1576_mRNA)
2. methionyl aminopeptidase
   H2O + gly-glu-L <=> L-Glutamate + Glycine  (cytosol)
   Genes: (Bifidobacterium_thermacidophilum_Num2.CDS.1194 and Bifidobacterium_thermacidophilum_Num2.CDS.1194_mRNA) or (Bifidobacterium_thermacidophilum_Num2.CDS.1576 and Bifidobacterium_thermacidophilum_Num2.CDS.1576_mRNA)

S-adenosyl-L-methionine cycle I
1. S-ribosylhomocysteine lyase, EC 4.4.1.21
   S-Ribosylhomocysteine => Homocysteine + 4-5-dihydroxy-2-3-pentanedione  (cytosol)
   Genes: Bifidobacterium_thermacidophilum_Num2.CDS.1553

(aminomethyl)phosphonate degradation
1. diphosphate phosphohydrolase, EC 3.6.1.1
   H2O + PPi => 2 Phosphate + H+  (cytosol)
   Genes: Bifidobacterium_thermacidophilum_Num2.CDS.810 and Bifidobacterium_thermacidophilum_Num2.CDS.810_mRNA

Murein Recycling
1. murein D,D-endopeptidase (murein4px4p) (periplasm)
   H2O + two disacharide linked murein units, tetrapeptide corsslinked tetrapeptide (A2pm->D-ala) (middle of chain) <=> two linked disacharide tetrapeptide murein units (uncrosslinked, middle of chain)  (cytosol)
   Genes: Bifidobacterium_thermacidophilum_Num2.CDS.1270_mRNA and Bifidobacterium_thermacidophilum_Num2.CDS.1270
2. murein D,D-endopeptidase (murein4px4px4p) (periplasm)
   H2O + three disacharide linked murein units (tetrapeptide crosslinked tetrapeptide (A2pm->D-ala) & tetrapeptide corsslinked tetrapeptide (A2pm->D-ala)) (middle of chain) <=> three disacharide linked murein units (tetrapeptide crosslinked tetrapeptide (A2pm->D-ala), one uncrosslinked tetrapaptide) (middle of chain)  (cytosol)
   Genes: Bifidobacterium_thermacidophilum_Num2.CDS.1270_mRNA and Bifidobacterium_thermacidophilum_Num2.CDS.1270

Methionine Metabolism
1. L-Serine hydro-lyase (adding homocysteine), EC 4.2.1.22
   L-Serine + Homocysteine <=> H2O + Cystathionine  (cytosol)
   Genes: Bifidobacterium_thermacidophilum_Num2.CDS.1548 and Bifidobacterium_thermacidophilum_Num2.CDS.1548_mRNA

Taurine and hypotaurine metabolism
1. ATP:acetate phosphotransferase, EC 2.7.2.1, 2.7.2.15
   ATP + Acetate <=> ADP + Acetylphosphate  (cytosol)
   Genes: Bifidobacterium_thermacidophilum_Num2.CDS.1331_mRNA and Bifidobacterium_thermacidophilum_Num2.CDS.1331
2. acetyl-CoA:phosphate acetyltransferase, EC 2.3.1.8
   Phosphate + Acetyl-CoA <=> CoA + Acetylphosphate  (cytosol)
   Genes: Bifidobacterium_thermacidophilum_Num2.CDS.1330

Transport, Peroxisomal
1. H2Ot5
   H2O [extracellular space] <=> H2O [cytosol]
   Genes: Bifidobacterium_thermacidophilum_Num2.CDS.235 and Bifidobacterium_thermacidophilum_Num2.CDS.235_mRNA

Purine and Pyrimidine Biosynthesis
1. dihydroorotic acid (menaquinone-8), EC 1.3.3.1
   S-Dihydroorotate + Menaquinone 8 => Orotate + Menaquinol 8  (cytosol)
   Genes: Bifidobacterium_thermacidophilum_Num2.CDS.1483 and Bifidobacterium_thermacidophilum_Num2.CDS.1483_mRNA
2. guanylate kinase (GMP:dATP)
   H+ + dATP + GMP <=> GDP + dADP  (cytosol)
   Genes: Bifidobacterium_thermacidophilum_Num2.CDS.1405 and Bifidobacterium_thermacidophilum_Num2.CDS.1405_mRNA

sporopollenin precursors biosynthesis
1. lauroyl-CoA hydrolase, EC 3.1.2.2
   H2O + Lauroyl-CoA => CoA + H+ + ddca  (cytosol)
   Genes: Bifidobacterium_thermacidophilum_Num2.CDS.1261 and Bifidobacterium_thermacidophilum_Num2.CDS.1261_mRNA

Phenylalanine metabolism
1. acetaldehyde:NAD+ oxidoreductase (CoA-acetylating), EC 1.2.1.10
   NAD + CoA + Acetaldehyde <=> NADH + Acetyl-CoA + H+  (cytosol)
   Genes: Bifidobacterium_thermacidophilum_Num2.CDS.595 or Bifidobacterium_thermacidophilum_Num2.CDS.595
2. L-Phenylalanine:2-oxoglutarate aminotransferase, EC 2.6.1.57, 2.6.1.58, 2.6.1.1, 2.6.1.9, 2.6.1.5
   2-Oxoglutarate + L-Phenylalanine <=> L-Glutamate + Phenylpyruvate  (cytosol)
   Genes: (Bifidobacterium_thermacidophilum_Num2.CDS.687_mRNA and Bifidobacterium_thermacidophilum_Num2.CDS.848 and Bifidobacterium_thermacidophilum_Num2.CDS.349 and Bifidobacterium_thermacidophilum_Num2.CDS.1230_mRNA and Bifidobacterium_thermacidophilum_Num2.CDS.687 and Bifidobacterium_thermacidophilum_Num2.CDS.1230 and Bifidobacterium_thermacidophilum_Num2.CDS.545 and Bifidobacterium_thermacidophilum_Num2.CDS.1762 and Bifidobacterium_thermacidophilum_Num2.CDS.848_mRNA) or (Bifidobacterium_thermacidophilum_Num2.CDS.578_mRNA and Bifidobacterium_thermacidophilum_Num2.CDS.578) or (Bifidobacterium_thermacidophilum_Num2.CDS.1737_mRNA and Bifidobacterium_thermacidophilum_Num2.CDS.1737)

Selenoamino acid metabolism
1. ATP:L-selenomethione S-adenosyltransferase, EC 2.5.1.6
   H2O + ATP + Selenomethionine => Phosphate + PPi + H+ + Se-Adenosylselenomethionine  (cytosol)
   Genes: Bifidobacterium_thermacidophilum_Num2.CDS.672 and Bifidobacterium_thermacidophilum_Num2.CDS.1402 and Bifidobacterium_thermacidophilum_Num2.CDS.672_mRNA and Bifidobacterium_thermacidophilum_Num2.CDS.1402_mRNA

Methane metabolism
1. D-Fructose-1,6-bisphosphate 1-phosphohydrolase, EC 3.1.3.11
   H2O + D-fructose-1,6-bisphosphate => Phosphate + D-fructose-6-phosphate  (cytosol)
   Genes: Bifidobacterium_thermacidophilum_Num2.CDS.1038
2. D-fructose-1,6-bisphosphate D-glyceraldehyde-3-phosphate-lyase (glycerone-phosphate-forming), EC 4.1.2.13
   D-fructose-1,6-bisphosphate <=> Glycerone-phosphate + Glyceraldehyde3-phosphate  (cytosol)
   Genes: Bifidobacterium_thermacidophilum_Num2.CDS.518_mRNA and Bifidobacterium_thermacidophilum_Num2.CDS.518

L-lysine biosynthesis I
1. L-Aspartate-4-semialdehyde hydro-lyase (adding pyruvate and cyclizing), EC 4.2.1.52
   Pyruvate + L-Aspartate4-semialdehyde => 2 H2O + H+ + Dihydrodipicolinate  (cytosol)
   Genes: Bifidobacterium_thermacidophilum_Num2.CDS.1580 and Bifidobacterium_thermacidophilum_Num2.CDS.1580_mRNA

glycerol degradation I
1. glycerol transport in/out via diffusion reversible
   Glycerol [cytosol] <=> Glycerol [extracellular space]
   Genes: Bifidobacterium_thermacidophilum_Num2.CDS.1102_mRNA and Bifidobacterium_thermacidophilum_Num2.CDS.1102

Riboflavin metabolism
1. ATP:riboflavin 5'-phosphotransferase, EC 2.7.1.26
   ATP + Riboflavin <=> ADP + FMN + H+  (cytosol)
   Genes: Bifidobacterium_thermacidophilum_Num2.CDS.634
2. ATP:FMN adenylyltransferase, EC 2.7.7.2
   ATP + FMN => PPi + FAD  (cytosol)
   Genes: Bifidobacterium_thermacidophilum_Num2.CDS.634

Peptidoglycan Metabolism
1. Undecaprenyl-diphospho-N-acetylmuramoyl-(N-acetylglucosamine)-, EC 6.3.1.2
   ATP + NH3 + Undecaprenyl-diphospho-N-acetylmuramoyl-(N-acetylglucosamine)-L-alanyl-D-glutamyl-L-lysyl-D-alanyl-D-alanine => ADP + Phosphate + H+ + Undecaprenyl-diphospho-N-acetylmuramoyl-(N-acetylglucosamine)-L-alanyl-D-glutaminyl-L-lysyl-D-alanyl-D-alanine  (cytosol)
   Genes: Bifidobacterium_thermacidophilum_Num2.CDS.1732_mRNA and Bifidobacterium_thermacidophilum_Num2.CDS.951 and Bifidobacterium_thermacidophilum_Num2.CDS.951_mRNA and Bifidobacterium_thermacidophilum_Num2.CDS.1732

Lipoic acid metabolism
1. ATP:lipoate adenylyltransferase, EC 2.7.7.63
   ATP + Lipoate => PPi + Lipoyl-AMP  (cytosol)
   Genes: Bifidobacterium_thermacidophilum_Num2.CDS.431 and Bifidobacterium_thermacidophilum_Num2.CDS.431_mRNA
2. ATP:lipoate adenylyltransferase, EC 2.7.7.63
   ATP + (R)-Lipoic acid => PPi + Lipoyl-AMP  (cytosol)
   Genes: Bifidobacterium_thermacidophilum_Num2.CDS.431 and Bifidobacterium_thermacidophilum_Num2.CDS.431_mRNA

Murein Biosynthesis
1. murein D,D-carboxypeptidase (murein5p4p) (periplasm), EC 3.4.16.4
   H2O + two linked disacharide pentapeptide and tetrapeptide murein units (uncrosslinked, middle of chain) <=> D-Alanine + two linked disacharide tetrapeptide murein units (uncrosslinked, middle of chain)  (cytosol)
   Genes: Bifidobacterium_thermacidophilum_Num2.CDS.1270_mRNA and Bifidobacterium_thermacidophilum_Num2.CDS.1270
2. murein D,D-carboxypeptidase (murein5px4p) (periplasm), EC 3.4.16.4
   H2O + two disacharide linked murein units, pentapeptide crosslinked tetrapeptide (A2pm->D-ala) (middle of chain) <=> D-Alanine + two disacharide linked murein units, tetrapeptide corsslinked tetrapeptide (A2pm->D-ala) (middle of chain)  (cytosol)
   Genes: Bifidobacterium_thermacidophilum_Num2.CDS.1270_mRNA and Bifidobacterium_thermacidophilum_Num2.CDS.1270

Biotin metabolism
1. Biotin:CoA ligase (AMP-forming), EC 6.2.1.11, 6.3.4.11, 6.3.4.10, 6.3.4.15, 6.3.4.9
   ATP + BIOT => PPi + Biotinyl-5-AMP  (cytosol)
   Genes: Bifidobacterium_thermacidophilum_Num2.CDS.855
2. Biotinyl-5'-AMP:apo-[carboxylase] ligase (AMP-forming), EC 6.3.4.11, 6.3.4.10, 6.3.4.15, 6.3.4.9
   Biotinyl-5-AMP + Apo-[carboxylase] <=> AMP + H+ + Holo-[carboxylase]  (cytosol)
   Genes: Bifidobacterium_thermacidophilum_Num2.CDS.855

Nitrogen metabolism
1. carbonate hydro-lyase (carbon-dioxide-forming), EC 4.2.1.1
   H+ + H2CO3 <=> H2O + CO2  (cytosol)
   Genes: Bifidobacterium_thermacidophilum_Num2.CDS.40 and Bifidobacterium_thermacidophilum_Num2.CDS.40_mRNA
2. carbamate hydro-lyase, EC 4.2.1.104, 3.5.1.110
   2 H+ + Carbamate => CO2 + NH3  (cytosol)

ATP-driven transport
1. ATP phosphohydrolase (polar-amino-acid-importing), EC 3.6.3.21
   H2O [cytosol] + ATP [cytosol] + L-Lysine [extracellular space] => ADP [cytosol] + Phosphate [cytosol] + L-Lysine [cytosol] + H+ [cytosol]
   Genes: Bifidobacterium_thermacidophilum_Num2.CDS.1670 and Bifidobacterium_thermacidophilum_Num2.CDS.1670_mRNA

Cell Envelope Biosynthesis
1. fatty-acid-CoA thioesterase (tetradecenoate)
   H2O + Tetradecenoyl-CoA => CoA + 2 H+ + tetradecenoate  (cytosol)
   Genes: Bifidobacterium_thermacidophilum_Num2.CDS.1261 and Bifidobacterium_thermacidophilum_Num2.CDS.1261_mRNA
2. myristoyl-CoA hydrolase, EC 3.1.2.2
   H2O + Myristoyl-CoA => CoA + H+ + Myristic acid  (cytosol)
   Genes: Bifidobacterium_thermacidophilum_Num2.CDS.1261 and Bifidobacterium_thermacidophilum_Num2.CDS.1261_mRNA

Citric Acid Cycle
1. fumarate reductase, EC 1.3.99.1
   Fumarate + Menaquinol 8 <=> Succinate + Menaquinone 8  (cytosol)
   Genes: Bifidobacterium_thermacidophilum_Num2.CDS.90 and Bifidobacterium_thermacidophilum_Num2.CDS.91_mRNA and Bifidobacterium_thermacidophilum_Num2.CDS.90_mRNA and Bifidobacterium_thermacidophilum_Num2.CDS.91
2. fumarate reductase, EC 1.3.99.1
   Fumarate + 2-Demethylmenaquinol 8 <=> Succinate + 2-Demethylmenaquinone 8  (cytosol)
   Genes: Bifidobacterium_thermacidophilum_Num2.CDS.90 and Bifidobacterium_thermacidophilum_Num2.CDS.91_mRNA and Bifidobacterium_thermacidophilum_Num2.CDS.90_mRNA and Bifidobacterium_thermacidophilum_Num2.CDS.91

Respiration
1. polyphosphate kinase, EC 2.7.4.1
   ATP + Phosphate <=> ADP + PPi  (cytosol)
   Genes: Bifidobacterium_thermacidophilum_Num2.CDS.1644 and Bifidobacterium_thermacidophilum_Num2.CDS.1644_mRNA

glycerol degradation V
1. Phosphoenolpyruvate:glycerone phosphotransferase, EC 2.7.1.121
   Phosphoenolpyruvate + Glycerone <=> Pyruvate + Glycerone-phosphate  (cytosol)
   Genes: Bifidobacterium_thermacidophilum_Num2.CDS.1236_mRNA and Bifidobacterium_thermacidophilum_Num2.CDS.1236

heterolactic fermentation
1. rxn11040, EC 1.1.1.44, 1.1.1.343
   NAD + 6-Phospho-D-gluconate => NADH + CO2 + D-Ribulose5-phosphate  (cytosol)
   Genes: Bifidobacterium_thermacidophilum_Num2.CDS.1679 and Bifidobacterium_thermacidophilum_Num2.CDS.1679_mRNA

Tyrosine metabolism
1. 4-fumarylacetoacetate fumarylhydrolase, EC 3.7.1.2
   H+ + Fumarate + Acetoacetate <=> H2O + Fumarylacetoacetate  (cytosol)
   Genes: Bifidobacterium_thermacidophilum_Num2.CDS.781_mRNA and Bifidobacterium_thermacidophilum_Num2.CDS.781

D-Alanine metabolism
1. alanine racemase, EC 5.1.1.1
   L-Alanine <=> D-Alanine  (cytosol)
   Genes: Bifidobacterium_thermacidophilum_Num2.CDS.1556_mRNA and Bifidobacterium_thermacidophilum_Num2.CDS.1556
2. D-AlanineD-Alanine ligase (ADP-forming), EC 6.3.2.4
   ATP + 2 D-Alanine => ADP + Phosphate + H+ + Ala-Ala  (cytosol)
   Genes: Bifidobacterium_thermacidophilum_Num2.CDS.1493 and Bifidobacterium_thermacidophilum_Num2.CDS.1493_mRNA

Butanoate metabolism
1. 4-Hydroxybutanoate:NAD+ oxidoreductase, EC 1.1.1.61, 1.2.1.16
   NAD + 4-Hydroxybutanoate <=> NADH + H+ + 4-Oxobutanoate  (cytosol)
   Genes: Bifidobacterium_thermacidophilum_Num2.CDS.1823_mRNA and Bifidobacterium_thermacidophilum_Num2.CDS.1823
2. Acetoacetate:CoA ligase (AMP-forming), EC 6.2.1.16
   ATP + CoA + Acetoacetate => PPi + AMP + H+ + Acetoacetyl-CoA  (cytosol)
   Genes: Bifidobacterium_thermacidophilum_Num2.CDS.1134_mRNA and Bifidobacterium_thermacidophilum_Num2.CDS.1134 and Bifidobacterium_thermacidophilum_Num2.CDS.111 and Bifidobacterium_thermacidophilum_Num2.CDS.1126_mRNA and Bifidobacterium_thermacidophilum_Num2.CDS.295 and Bifidobacterium_thermacidophilum_Num2.CDS.295_mRNA and Bifidobacterium_thermacidophilum_Num2.CDS.770_mRNA and Bifidobacterium_thermacidophilum_Num2.CDS.111_mRNA and Bifidobacterium_thermacidophilum_Num2.CDS.1126 and Bifidobacterium_thermacidophilum_Num2.CDS.770

superpathway of methylglyoxal degradation
1. D-lactate dehydrogenase, EC 1.1.5.-, 1.1.2.4, 1.1.-.-
   D-Lactate + Ubiquinone-8 => Pyruvate + Ubiquinol-8  (cytosol)
   Genes: Bifidobacterium_thermacidophilum_Num2.CDS.686_mRNA and Bifidobacterium_thermacidophilum_Num2.CDS.686

aerobic respiration I (cytochrome c)
1. dihydronicotinamide adenine dinucleotide-coenzyme Q reductase, EC 1.6.5.3, 1.6.5.2, 1.6.5.9
   NADH + H+ + Ubiquinone-8 => NAD + Ubiquinol-8  (cytosol)
   Genes: Bifidobacterium_thermacidophilum_Num2.CDS.1130_mRNA and Bifidobacterium_thermacidophilum_Num2.CDS.1130
2. fumarate reductase complex (i.e. FRD, involved in anaerobic respiration, repressed in aerobic respiration), EC 1.3.5.1, 1.3.99.1
   Succinate + Ubiquinone-8 => Fumarate + Ubiquinol-8  (cytosol)
   Genes: Bifidobacterium_thermacidophilum_Num2.CDS.90 and Bifidobacterium_thermacidophilum_Num2.CDS.91_mRNA and Bifidobacterium_thermacidophilum_Num2.CDS.90_mRNA and Bifidobacterium_thermacidophilum_Num2.CDS.91

Biosynthesis of unsaturated fatty acids
1. Stearoyl-CoA hydrolase, EC 3.1.2.2
   H2O + strcoa => CoA + H+ + ocdca  (cytosol)
   Genes: Bifidobacterium_thermacidophilum_Num2.CDS.1261 and Bifidobacterium_thermacidophilum_Num2.CDS.1261_mRNA

Sulfur metabolism
1. adenosine 3',5'-bisphosphate,sulfite:oxidized-thioredoxin oxidoreductase (3'-phosphoadenosine-5'-phosphosulfate -forming), EC 1.8.4.8
   3-phosphoadenylylsulfate + trdrd => Adenosine 3-5-bisphosphate + H+ + Sulfite + trdox  (cytosol)
   Genes: Bifidobacterium_thermacidophilum_Num2.CDS.1384

enterobacterial common antigen biosynthesis
1. UDP-N-acetyl-D-glucosamine:undecaprenyl-phosphate N-acetyl-D-glucosamine phosphotransferase, EC 2.7.8.33
   UDP-N-acetylglucosamine + Undecaprenylphosphate <=> UMP + Undecaprenyl diphospho N-acetyl-glucosamine  (cytosol)
   Genes: Bifidobacterium_thermacidophilum_Num2.CDS.1205 and Bifidobacterium_thermacidophilum_Num2.CDS.1205_mRNA

Glyoxylate and dicarboxylate metabolism
1. 2-Phosphoglycolate phosphohydrolase, EC 3.1.3.18
   H2O + 2-Phosphoglycolate => Phosphate + Glycolate  (cytosol)
   Genes: Bifidobacterium_thermacidophilum_Num2.CDS.225 and Bifidobacterium_thermacidophilum_Num2.CDS.225_mRNA
2. isocitrate glyoxylate-lyase (succinate-forming), EC 4.1.3.1
   Isocitrate => Succinate + Glyoxalate  (cytosol)

Benzoate degradation
1. 4-Carboxymuconolactone carboxy-lyase, EC 4.1.1.44
   H+ + 4-Carboxymuconolactone => CO2 + 3-oxoadipate-enol-lactone  (cytosol)
   Genes: Bifidobacterium_thermacidophilum_Num2.CDS.1769 and Bifidobacterium_thermacidophilum_Num2.CDS.1769_mRNA

long-chain fatty acid activation
1. acyl-coenzyme A ligase, EC 6.2.1.3
   ATP + CoA + ocdca => PPi + AMP + H+ + strcoa  (cytosol)
   Genes: Bifidobacterium_thermacidophilum_Num2.CDS.1134_mRNA and Bifidobacterium_thermacidophilum_Num2.CDS.1134 and Bifidobacterium_thermacidophilum_Num2.CDS.111 and Bifidobacterium_thermacidophilum_Num2.CDS.1126_mRNA and Bifidobacterium_thermacidophilum_Num2.CDS.295 and Bifidobacterium_thermacidophilum_Num2.CDS.295_mRNA and Bifidobacterium_thermacidophilum_Num2.CDS.770_mRNA and Bifidobacterium_thermacidophilum_Num2.CDS.111_mRNA and Bifidobacterium_thermacidophilum_Num2.CDS.1126 and Bifidobacterium_thermacidophilum_Num2.CDS.770
2. acyl-coenzyme A ligase, EC 6.2.1.3
   ATP + CoA + Myristic acid => PPi + AMP + H+ + Myristoyl-CoA  (cytosol)
   Genes: Bifidobacterium_thermacidophilum_Num2.CDS.1134_mRNA and Bifidobacterium_thermacidophilum_Num2.CDS.1134 and Bifidobacterium_thermacidophilum_Num2.CDS.111 and Bifidobacterium_thermacidophilum_Num2.CDS.1126_mRNA and Bifidobacterium_thermacidophilum_Num2.CDS.295 and Bifidobacterium_thermacidophilum_Num2.CDS.295_mRNA and Bifidobacterium_thermacidophilum_Num2.CDS.770_mRNA and Bifidobacterium_thermacidophilum_Num2.CDS.111_mRNA and Bifidobacterium_thermacidophilum_Num2.CDS.1126 and Bifidobacterium_thermacidophilum_Num2.CDS.770

TCA cycle
1. Dihydrolipoamide:NAD+ oxidoreductase, EC 1.8.1.4
   NAD + Dihydrolipoamide <=> NADH + H+ + Lipoamide  (cytosol)
   Genes: Bifidobacterium_thermacidophilum_Num2.CDS.954_mRNA and Bifidobacterium_thermacidophilum_Num2.CDS.954

Carbon fixation pathways in prokaryotes
1. Succinate:(acceptor) oxidoreductase, EC 1.3.99.1
   FAD + Succinate + H+ => Fumarate + FADH2  (cytosol)
   Genes: Bifidobacterium_thermacidophilum_Num2.CDS.90 and Bifidobacterium_thermacidophilum_Num2.CDS.91_mRNA and Bifidobacterium_thermacidophilum_Num2.CDS.90_mRNA and Bifidobacterium_thermacidophilum_Num2.CDS.91

Glycerolipid metabolism
1. Glycerol:NAD+ oxidoreductase, EC 1.1.1.-, 1.1.1.21, 1.1.1.72, 1.1.1.1
   NAD + Glycerol <=> NADH + H+ + D-Glyceraldehyde  (cytosol)
   Genes: Bifidobacterium_thermacidophilum_Num2.CDS.595
2. propane-1,3-diol:NAD+ 1-oxidoreductase, EC 1.1.1.202
   NAD + 1,3-Propanediol <=> NADH + H+ + 3-Hydroxypropanal  (cytosol)
   Genes: Bifidobacterium_thermacidophilum_Num2.CDS.1572

Nucleotide Metabolism
1. adenylate kinase (Inorganic triphosphate)
   AMP + Triphosphate <=> ADP + PPi  (cytosol)
   Genes: Bifidobacterium_thermacidophilum_Num2.CDS.621 and Bifidobacterium_thermacidophilum_Num2.CDS.621_mRNA

Aminobenzoate degradation
1. 4-Nitrophenyl phosphate phosphohydrolase, EC 3.1.3.41, 3.1.3.1, 3.1.3.2
   H2O + 4-Nitrophenyl phosphate => Phosphate + PNP  (cytosol)
   Genes: (Bifidobacterium_thermacidophilum_Num2.CDS.1055_mRNA and Bifidobacterium_thermacidophilum_Num2.CDS.1055) or (Bifidobacterium_thermacidophilum_Num2.CDS.990_mRNA and Bifidobacterium_thermacidophilum_Num2.CDS.990)

superpathway of histidine, purine, and pyrimidine biosynthesis
1. (S)-dihydroorotate:quinone oxidoreductase, EC 1.3.3.1, 1.3.5.2
   S-Dihydroorotate + Ubiquinone-8 => Orotate + Ubiquinol-8  (cytosol)
   Genes: Bifidobacterium_thermacidophilum_Num2.CDS.1483 and Bifidobacterium_thermacidophilum_Num2.CDS.1483_mRNA

Cofactor and Prosthetic Group Metabolism
1. hydrogen peroxide reductase (thioredoxin), EC 1.11.1.-
   H2O2 + trdrd => 2 H2O + trdox  (cytosol)
   Genes: Bifidobacterium_thermacidophilum_Num2.CDS.1087 and Bifidobacterium_thermacidophilum_Num2.CDS.1087_mRNA

superpathway of purine nucleotides de novo biosynthesis II
1. glycinamide ribonucleotide transformylase, EC 2.1.2.-
   ATP + Formate + GAR => ADP + Phosphate + H+ + N-Formyl-GAR  (cytosol)
   Genes: Bifidobacterium_thermacidophilum_Num2.CDS.1428 and Bifidobacterium_thermacidophilum_Num2.CDS.1428_mRNA

pentose phosphate pathway (oxidative branch) I
1. D-glucose-6-phosphate:NADP+ 1-oxidoreductase, EC 1.1.1.49, 1.1.1.363
   NADP + D-glucose-6-phosphate => NADPH + H+ + 6-phospho-D-glucono-1-5-lactone  (cytosol)
   Genes: Bifidobacterium_thermacidophilum_Num2.CDS.1674_mRNA and Bifidobacterium_thermacidophilum_Num2.CDS.1674

Fatty acid activation
1. fatty-acid--CoA ligase (octadecenoate)
   ATP + CoA + octadecenoate => PPi + AMP + Octadecenoyl-CoA  (cytosol)
   Genes: Bifidobacterium_thermacidophilum_Num2.CDS.1134_mRNA and Bifidobacterium_thermacidophilum_Num2.CDS.1134 and Bifidobacterium_thermacidophilum_Num2.CDS.111 and Bifidobacterium_thermacidophilum_Num2.CDS.1126_mRNA and Bifidobacterium_thermacidophilum_Num2.CDS.295 and Bifidobacterium_thermacidophilum_Num2.CDS.295_mRNA and Bifidobacterium_thermacidophilum_Num2.CDS.770_mRNA and Bifidobacterium_thermacidophilum_Num2.CDS.111_mRNA and Bifidobacterium_thermacidophilum_Num2.CDS.1126 and Bifidobacterium_thermacidophilum_Num2.CDS.770

base-degraded thiamine salvage
1. 4-amino-5-aminomethyl-2-methylpyrimidine aminohydrolase, EC 3.5.99.2
   NH3 + Toxopyrimidine => H2O + H+ + (4-amino-2-methylpyrimidin-5-yl)methanaminium  (cytosol)
   Genes: Bifidobacterium_thermacidophilum_Num2.CDS.1250

thiazole biosynthesis II (aerobic bacteria)
1. thiazole synthase, EC 2.8.1.10
   1-deoxy-D-xylulose5-phosphate + Iminoglycine + C-terminal Gly-NH-CH(2)-C(O)SH residue => 2 H2O + H+ + (2R,5Z)-4-methyl-5-[2-(phosphonatooxy)ethylidene]-2,5-dihydro-1,3-thiazole-2-carboxylate + C-terminal Gly-Gly residue  (cytosol)
   Genes: Bifidobacterium_thermacidophilum_Num2.CDS.451 and Bifidobacterium_thermacidophilum_Num2.CDS.451_mRNA
2. ATP:[ThiS] adenylyltransferase, EC 2.7.7.73
   ATP + C-terminal Gly-Gly residue => PPi + Adenylated-ThiS-Proteins  (cytosol)
   Genes: Bifidobacterium_thermacidophilum_Num2.CDS.450 and Bifidobacterium_thermacidophilum_Num2.CDS.450_mRNA

pyruvate fermentation to acetate and lactate I
1. pyruvate:NAD+ 2-oxidoreductase (CoA-acetylating), EC 1.2.1.-, 2.3.1.12, 1.2.4.1, 1.8.1.4
   NAD + CoA + Pyruvate <=> NADH + CO2 + Acetyl-CoA  (cytosol)
   Genes: Bifidobacterium_thermacidophilum_Num2.CDS.954_mRNA and Bifidobacterium_thermacidophilum_Num2.CDS.954

superpathway of branched chain amino acid biosynthesis
1. (R)-2,3-Dihydroxy-3-methylbutanoate:NADP+ oxidoreductase (isomerizing), EC 1.1.1.86
   NADP + (2R)-2,3-dihydroxy-3-methylbutanoate <=> NADPH + H+ + (2S)-2-hydroxy-2-methyl-3-oxobutanoate  (cytosol)
   Genes: Bifidobacterium_thermacidophilum_Num2.CDS.484_mRNA and Bifidobacterium_thermacidophilum_Num2.CDS.484

ATP biosynthesis
1. F(1)-ATPase, EC 7.1.2.2, 3.6.3.14
   ADP [cytosol] + Phosphate [cytosol] + 4 H+ [extracellular space] <=> H2O [cytosol] + ATP [cytosol] + 3 H+ [cytosol]
   Genes: Bifidobacterium_thermacidophilum_Num2.CDS.823 and Bifidobacterium_thermacidophilum_Num2.CDS.818_mRNA and Bifidobacterium_thermacidophilum_Num2.CDS.820 and Bifidobacterium_thermacidophilum_Num2.CDS.817 and Bifidobacterium_thermacidophilum_Num2.CDS.821 and Bifidobacterium_thermacidophilum_Num2.CDS.819_mRNA and Bifidobacterium_thermacidophilum_Num2.CDS.818 and Bifidobacterium_thermacidophilum_Num2.CDS.1377 and Bifidobacterium_thermacidophilum_Num2.CDS.823_mRNA and Bifidobacterium_thermacidophilum_Num2.CDS.824_mRNA and Bifidobacterium_thermacidophilum_Num2.CDS.820_mRNA and Bifidobacterium_thermacidophilum_Num2.CDS.821_mRNA and Bifidobacterium_thermacidophilum_Num2.CDS.824 and Bifidobacterium_thermacidophilum_Num2.CDS.817_mRNA and Bifidobacterium_thermacidophilum_Num2.CDS.822 and Bifidobacterium_thermacidophilum_Num2.CDS.1377_mRNA and Bifidobacterium_thermacidophilum_Num2.CDS.819 and Bifidobacterium_thermacidophilum_Num2.CDS.822_mRNA

methylerythritol phosphate pathway I
1. [c0], EC 1.17.7.3
   H2O + 1-Hydroxy-2-methyl-2-butenyl 4-diphosphate + Oxidized-flavodoxins <=> 2 H+ + 2-C-methyl-D-erythritol2-4-cyclodiphosphate + Reduced-flavodoxins  (cytosol)
   Genes: Bifidobacterium_thermacidophilum_Num2.CDS.709 and Bifidobacterium_thermacidophilum_Num2.CDS.709_mRNA

glucosylglycerate biosynthesis I
1. alpha-D-glucosyl-3-phospho-D-glycerate phosphohydrolase, EC 3.1.3.85
   H2O + (2R)-2-(alpha-D-Glucopyranosyloxy)-3-(phosphonooxy)propanoate => Phosphate + (2R)-2-(alpha-D-glucopyranosyloxy)-3-hydroxypropanoate  (cytosol)
   Genes: Bifidobacterium_thermacidophilum_Num2.CDS.1010 and Bifidobacterium_thermacidophilum_Num2.CDS.1010_mRNA

thioredoxin pathway
1. NADPH-thioredoxin reductase, EC 1.8.1.9
   NADP + Red-Thioredoxin <=> NADPH + H+ + Ox-Thioredoxin  (cytosol)
   Genes: Bifidobacterium_thermacidophilum_Num2.CDS.68 and Bifidobacterium_thermacidophilum_Num2.CDS.68_mRNA

glycogen degradation I
1. maltodextrin phosphorylase, EC 2.4.1.1
   Phosphate + Maltotetraose <=> Glucose-1-phosphate + Amylotriose  (cytosol)
   Genes: Bifidobacterium_thermacidophilum_Num2.CDS.7 and Bifidobacterium_thermacidophilum_Num2.CDS.7_mRNA

thiazole component of thiamine diphosphate biosynthesis I
1. cysteine:[ThiI sulfur-carrier protein]-L-cysteine sulfurtransferase desulfurase
   L-Cysteine + Sulfur-Carrier-Proteins-ThiI => L-Alanine + C15812  (cytosol)
   Genes: Bifidobacterium_thermacidophilum_Num2.CDS.1144 and Bifidobacterium_thermacidophilum_Num2.CDS.1224_mRNA and Bifidobacterium_thermacidophilum_Num2.CDS.1224

Lysine degradation
1. 6-Amino-2-oxohexanoate cyclation
   2-Oxo-6-aminocaproate => H2O + H+ + delta1-Piperideine-2-carboxylate  (cytosol)

Tryptophan metabolism
1. rxn02989
   2-Amino-3-carboxymuconate semialdehyde => H2O + Quinolinate  (cytosol)

Nucleotide Salvage Pathway
1. ATP aminohydrolase, EC 3.5.4.18
   H2O + ATP + H+ => NH3 + ITP  (cytosol)

aminopropanol phosphate biosynthesis II
1. L-2-amino-3-oxobutanoate decarboxylation (spontaneous)
   H+ + L-2-Amino-acetoacetate => CO2 + Aminoacetone  (cytosol)

L-lysine degradation VII
1. RXN-8243
   H2O2 + 2-Oxo-6-aminocaproate => H2O + CO2 + 5-Aminopentanoate  (cytosol)

Glutathione metabolism
1. L-Glutamate:L-cysteine gamma-ligase (ADP-forming), EC 6.3.2.2
   ATP + L-Glutamate + L-Cysteine => ADP + Phosphate + H+ + gamma-Glutamylcysteine  (cytosol)
2. gamma-L-Glutamyl-L-cysteine:glycine ligase (ADP-forming), EC 6.3.2.3
   gamma-Glutamylcysteine + ATP + Glycine => ADP + Phosphate + GSH + H+  (cytosol)

Cofactor Metabolism
1. sirohydrochlorin ferrochetalase
   sirohydrochlorin 2 + Fe2+ => 2 H+ + Siroheme  (cytosol)

Insect hormone biosynthesis
1. rxn11537, EC 2.1.1.-
   Juvenile hormone III + S-Adenosyl-homocysteine => Juvenile hormone III acid + S-Adenosyl-L-methionine  (cytosol)
2. juvenile hormone III acylhydrolase, EC 3.1.1.59
   H+ + Methanol + Juvenile hormone III acid => H2O + Juvenile hormone III  (cytosol)

poly(ribitol phosphate) wall teichoic acid biosynthesis I (B. subtilis)
1. UDP-N-acetyl-D-mannosamine:N-acetyl-beta-D-glucosaminyldiphosphoundecaprenol beta-1,4-N-acetylmannosaminyltransferase, EC 2.4.1.187
   UDP-N-acetyl-D-mannosamine + Undecaprenyl diphospho N-acetyl-glucosamine => N-Acetyl-beta-D-mannosaminyl-1,4-N-acetyl-D- glucosaminyldiphosphoundecaprenol + UDP  (cytosol)

Teichoic acid biosynthesis
1. trans-hexaprenyltranstransferase, EC 2.5.1.-, 2.5.1.30
   all-trans-Hexaprenyl diphosphate + Isopentenyldiphosphate => PPi + H+ + all-trans-Heptaprenyl diphosphate  (cytosol)

Cysteine Metabolism
1. Adenosine 3',5'-bisphosphate 3'-phosphohydrolase, EC 3.1.3.7
   H2O + Adenosine 3-5-bisphosphate => Phosphate + AMP  (cytosol)